Pathway: Nitrogen cycle - Klebsiella pneumoniae PMK1
KEGG pathway kpx01310
Organism: Klebsiella pneumoniae PMK1 (Prokaryotes > Bacteria > Enterobacteria > Klebsiella)
Genes are placed on KEGG's reference pathway by orthology. The organism may not use every step.
Class: Pathway map

This map is essentially the same as map00910 Nitrogen metabolism, but an emphasis here is how chemical compounds are transformed as a biogeochemical cycle and how different microorganisms are involved in specific transformation processes represented by KEGG module M numbers. They include: nitrogen fixation of converting atmospheric nitrogen to ammonia by diazotrophs, such as Rhizobium and Klebsiella, nitrification or oxidation of ammonia to nitrite and nitrate by denitrifying bacteria, such as Nitrosospira, denitrification or reduction of nitrate ultimately to molecular nitrogen by denitrifying bacteria, such as Pseudomonas, dissimilatory nitrate reduction from nitrate to ammonia by many bacteria including Enterobacteria, and annamox or anaerobic ammonium oxidation for conversion of nitrite and ammonium ion directly to molecular nitrogen by certain Planctomycetota. In the nitrogen cycle, eukaryotes are involved only in the energy-consuming assimilatory nitrate reduction. More details of organism groups responsible for each transformation step can be viewed from Taxonomy mapping.

## Dissimilatory nitrate reduction, nitrate => ammonia (module M00530, complete in this genome)
1. Nitrate => Nitrite. Nitrite + Acceptor + H2O <=> Nitrate + Reduced acceptor (R00798, EC 1.7.99.-). Catalysed by nitrate reductase / nitrite oxidoreductase, alpha subunit: narZ (PMK1_04221), narG (PMK1_04581); nitrate reductase / nitrite oxidoreductase, beta subunit: narY (PMK1_04222), narH (PMK1_04580); assimilatory nitrate reductase catalytic subunit: nasA (PMK1_04586); nitrate reductase gamma subunit: narV (PMK1_04224), narI (PMK1_04578). Alternatively: Nitrate + Hydroquinone <=> Nitrite + Quinone + H2O (R09497, EC 1.7.5.1). Catalysed by nitrate reductase / nitrite oxidoreductase, alpha subunit: narZ, narG; nitrate reductase / nitrite oxidoreductase, beta subunit: narY, narH; nitrate reductase gamma subunit: narV, narI.
2. Nitrite => Ammonia. Ammonia + 3 NAD+ + 2 H2O <=> Nitrite + 3 NADH + 3 H+ (R00787, EC 1.7.1.15, 1.7.1.4). Catalysed by nitrite reductase [NAD(P)H]: nasD_2 (PMK1_04587); nitrite reductase (NADH) large subunit: nasD_1 (PMK1_01257); nitrite reductase (NADH) small subunit: nirD (PMK1_01258).

## Modules complete in this genome
- Assimilatory nitrate reduction, nitrate => ammonia (M00531)
- Dissimilatory nitrate reduction, nitrate => ammonia (M00530)
